# Sulfur cycle - Lacinutrix sp. Bg11-31
KEGG pathway laci01320
Organism: Lacinutrix sp. Bg11-31 (Prokaryotes > Bacteria > Bacteroidota > Lacinutrix)
The steps and any description are KEGG's general ones. This genome's genes are matched to them by orthology.
Class: Pathway map

Sulfur is one of the six most common chemical elements CHNOPS that constitute living organisms. This map shows a biogeochemical cycle of sulfur compounds and how different microorganisms are responsible for chemical transformations under different environments including atmospheric, hydrospheric and lithospheric environments. Details of chemical reactions and responsible enzymes are shown in map00920 for Sulfur metabolism. Here chemical transformations are represented by KEGG modules, including sulfur reduction from elemental sulfur to hydrogen sulfide by sulfur-reducing bacteria and archaea, sulfide oxidation from hydrogen sulfide to elemental sulfur by sulfur-oxidizing phototrophs, sulfur oxidataion from thiosulfate to sulfate by sulfur-oxidizing chemotrophs, dissimilatory sulfate reduction by sulfate-reducing bacteria and archaea, and assimilatory sulfate reduction by both prokaryotes and eukaryotes excluding animals.

Assimilatory sulfate reduction, sulfate => H2S (module M00176, complete in this genome):
1) Sulfate => Adenylyl sulfate. ATP + Sulfate <=> Diphosphate + Adenylyl sulfate (R00529, EC 2.7.7.4). Catalysed by sulfate adenylyltransferase subunit 1: CW733_13860, CW733_15785; sulfate adenylyltransferase subunit 2: CW733_13855, CW733_15780.
2) Adenylyl sulfate => 3'-Phosphoadenylyl sulfate. ATP + Adenylyl sulfate <=> ADP + 3'-Phosphoadenylyl sulfate (R00509, EC 2.7.1.25). Catalysed by adenylylsulfate kinase: cysC (CW733_13850).
3) 3'-Phosphoadenylyl sulfate => Sulfite. Thioredoxin + 3'-Phosphoadenylyl sulfate <=> Thioredoxin disulfide + Sulfite + Adenosine 3',5'-bisphosphate (R02021, EC 1.8.4.8). Catalysed by phosphoadenosine phosphosulfate reductase: CW733_15775.
4) Sulfite => Hydrogen sulfide. Hydrogen sulfide + 3 NADP+ + 3 H2O <=> Sulfite + 3 NADPH + 3 H+ (R00858, EC 1.8.1.2). Catalysed by sulfite reductase (NADPH) flavoprotein alpha-component: CW733_12160. Alternatively: Hydrogen sulfide + 6 Oxidized ferredoxin + 3 H2O <=> Sulfite + 6 Reduced ferredoxin + 6 H+ (R00859, EC 1.8.7.1). Catalysed by sulfite reductase (ferredoxin): CW733_15790.

Modules complete in this genome:
Assimilatory sulfate reduction, sulfate => H2S (M00176)
